One subsystem of bin_38 (hariszaf/microbetag), a genome-scale metabolic model of an organism or community that the file does not name: 30 reactions and 22 genes.
The model file names no subsystems; reactions are grouped by the subsystem or pathway that their identifiers have in BiGG, VMH, KEGG or MetaCyc, so a group may be only a fragment of its pathway.

1. D alanine D alanine dipeptidase, EC 3.4.13.22
   D-Alanyl-D-alanine + H2O → 2 D-Alanine  (periplasm)
   Genes: bin_38_peg_1942
   Rhea 20661, 20662; KEGG R07651; MetaNetX MNXR95675

2. L-alanyl-gamma-glutamate epimerase, EC 5.1.1.20
   L-alanine-D-glutamate ⇌ L-alanine-L-glutamate  (cytosol)
   Genes: bin_38_peg_475
   Rhea 28394, 28395; KEGG R10938; MetaNetX MNXR95690

3. L-alanyl-gamma-L-glutamate peptidase, EC 3.4.13.18
   L-alanine-L-glutamate + H2O → L-Alanine + L-Glutamate  (cytosol)
   Genes: bin_38_peg_2749
   Rhea 29335, 29336; MetaNetX MNXR101011

4. Murein D,D-endopeptidase (murein5px4p) (periplasm)
   H2O + Two disacharide linked murein units, pentapeptide crosslinked tetrapeptide (A2pm->D-ala) (middle of chain) → Two linked disacharide pentapeptide and tetrapeptide murein units (uncrosslinked, middle of chain)  (periplasm)
   Genes: bin_38_peg_1682 or bin_38_peg_2494
   MetaNetX MNXR101436

5. Murein D,D-endopeptidase (murein4px4px4p) (periplasm)
   H2O + Three disacharide linked murein units (tetrapeptide crosslinked tetrapeptide (A2pm->D-ala) & tetrapeptide corsslinked tetrapeptide (A2pm->D-ala)) (middle of chain) → Three disacharide linked murein units (tetrapeptide crosslinked tetrapeptide (A2pm->D-ala), one uncrosslinked tetrapaptide) (middle of chain)  (periplasm)
   Genes: bin_38_peg_1682 or bin_38_peg_2494
   MetaNetX MNXR143211

6. Murein lytic transglycosylase (murein4px4p4p) (periplasm)
   Three disacharide linked murein units (tetrapeptide crosslinked tetrapeptide (A2pm->D-ala), one uncrosslinked tetrapaptide) (middle of chain) → N-Acetyl-D-glucosamine(anhydrous)N-Acetylmuramyl-tetrapeptide + Two disacharide linked murein units, tetrapeptide corsslinked tetrapeptide (A2pm->D-ala) (middle of chain)  (periplasm)
   Genes: bin_38_peg_2000 or bin_38_peg_2033 or bin_38_peg_2429 or bin_38_peg_261 or bin_38_peg_3178
   MetaNetX MNXR143248

7. N-Acetyl-D-glucosamine(anhydrous)N-Acetylmuramyl-tetrapeptide amidase (periplasm)
   N-Acetyl-D-glucosamine(anhydrous)N-Acetylmuramyl-tetrapeptide + H2O → L-alanine-D-glutamate-meso-2,6-diaminoheptanedioate-D-alanine + N-Acetyl-D-glucosamine(anhydrous)N-Acetylmuramic acid  (periplasm)
   Genes: bin_38_peg_107 or bin_38_peg_1944
   MetaNetX MNXR95546

8. Tetrapeptide (LalaDgluMdapDala) transport via ABC system (periplasm)
   L-alanine-D-glutamate-meso-2,6-diaminoheptanedioate-D-alanine [periplasm] + ATP [cytosol] + H2O [cytosol] → L-alanine-D-glutamate-meso-2,6-diaminoheptanedioate-D-alanine [cytosol] + ADP [cytosol] + H+ [cytosol] + Phosphate [cytosol]
   MetaNetX MNXR95050

9. Tetrapeptide L,D-carboxypeptidase
   L-alanine-D-glutamate-meso-2,6-diaminoheptanedioate-D-alanine + H2O → L-alanine-D-glutamate-meso-2,6-diaminoheptanedioate + D-Alanine  (cytosol)
   Genes: bin_38_peg_339
   MetaNetX MNXR95049

10. UDP-N-acetylmuramate:L-alanyl-gamma-D-glutamyl-meso-diaminopimelate ligase
   L-alanine-D-glutamate-meso-2,6-diaminoheptanedioate + ATP + UDP-N-acetylmuramate → ADP + H+ + Phosphate + UDP-N-acetylmuramoyl-L-alanyl-D-gamma-glutamyl-meso-2,6-diaminopimelate  (cytosol)
   Genes: bin_38_peg_562
   MetaNetX MNXR143440

11. UDP-N-acetylmuramate:L-alanyl-gamma-D-glutamyl-meso-diaminopimelate-D-alanine ligase
   L-alanine-D-glutamate-meso-2,6-diaminoheptanedioate-D-alanine + ATP + UDP-N-acetylmuramate → ADP + H+ + Phosphate + UDP-N-acetylmuramoyl-L-alanyl-D-gamma-glutamyl-meso-2,6-diaminopimelate-D-alanine  (cytosol)
   Genes: bin_38_peg_562
   MetaNetX MNXR143441

12. UDP-N-acetylmuramoyl-L-alanyl-D-gamma-glutamyl-meso-2,6-diaminopimelate-D-alanine L,D-carboxypeptidase
   H2O + UDP-N-acetylmuramoyl-L-alanyl-D-gamma-glutamyl-meso-2,6-diaminopimelate-D-alanine → D-Alanine + UDP-N-acetylmuramoyl-L-alanyl-D-gamma-glutamyl-meso-2,6-diaminopimelate  (cytosol)
   Genes: bin_38_peg_339
   MetaNetX MNXR105116

13. GlcNAc-anhMurNAc transport in via proton symport (periplasm)
   N-Acetyl-D-glucosamine(anhydrous)N-Acetylmuramic acid [periplasm] + H+ [periplasm] → N-Acetyl-D-glucosamine(anhydrous)N-Acetylmuramic acid [cytosol] + H+ [cytosol]
   Genes: bin_38_peg_1679
   MetaNetX MNXR95555

14. N-Acetyl-D-glucosamine(anhydrous)N-Acetylmuramyl beta -1,4-N-acetylglucosaminidase
   N-Acetyl-D-glucosamine(anhydrous)N-Acetylmuramic acid + H2O → N-Acetyl-D-glucosamine + 1,6-anhydrous-N-Acetylmuramate  (cytosol)
   Genes: bin_38_peg_355
   MetaNetX MNXR95550

15. N-acetylglucosamine kinase, EC 2.7.1.59
   N-Acetyl-D-glucosamine + ATP → N-Acetyl-D-glucosamine 6-phosphate + ADP + H+  (cytosol)
   Genes: bin_38_peg_404
   Rhea 17417, 17418; KEGG R01201; MetaNetX MNXR95249

16. 1,6-anhydrous-N-Acetylmuramate kinase
   1,6-anhydrous-N-Acetylmuramate + ATP + H2O → N-acetylmuramate 6-phosphate + ADP + H+  (cytosol)
   Genes: bin_38_peg_1681
   MetaNetX MNXR95840

17. GlcNAc-anhMurNAc tetrapeptide transport in via proton symport (periplasm)
   N-Acetyl-D-glucosamine(anhydrous)N-Acetylmuramyl-tetrapeptide [periplasm] + H+ [periplasm] → N-Acetyl-D-glucosamine(anhydrous)N-Acetylmuramyl-tetrapeptide [cytosol] + H+ [cytosol]
   Genes: bin_38_peg_1679
   MetaNetX MNXR95549

18. N-Acetyl-D-glucosamine(anhydrous)N-Acetylmuramyl-tetrapeptide L,D-carboxypeptidase
   N-Acetyl-D-glucosamine(anhydrous)N-Acetylmuramyl-tetrapeptide + H2O → D-Alanine + N-Acetyl-D-glucosamine(anhydrous)N-Acetylmuramyl-tripeptide  (cytosol)
   Genes: bin_38_peg_339
   MetaNetX MNXR95547

19. N-Acetyl-D-glucosamine(anhydrous)N-Acetylmuramyl-tripeptide beta -1,4-N-acetylglucosaminidase
   N-Acetyl-D-glucosamine(anhydrous)N-Acetylmuramyl-tripeptide + H2O → N-Acetyl-D-glucosamine + 1,6-anhydrous-N-Acetylmuramyl-tripeptide  (cytosol)
   Genes: bin_38_peg_355
   MetaNetX MNXR95544

20. Anhydrous-N-Acetylmuramyl-tripeptide amidase
   1,6-anhydrous-N-Acetylmuramyl-tripeptide + H2O → L-alanine-D-glutamate-meso-2,6-diaminoheptanedioate + 1,6-anhydrous-N-Acetylmuramate  (cytosol)
   MetaNetX MNXR95792

21. N-Acetyl-D-glucosamine(anhydrous)N-Acetylmuramyl-tetrapeptide beta -1,4-N-acetylglucosaminidase
   N-Acetyl-D-glucosamine(anhydrous)N-Acetylmuramyl-tetrapeptide + H2O → N-Acetyl-D-glucosamine + 1,6-anhydrous-N-Acetylmuramyl-tetrapeptide  (cytosol)
   Genes: bin_38_peg_355
   MetaNetX MNXR95548

22. Anhydrous-N-Acetylmuramyl-tetrapeptide L,D-carboxypeptidase
   1,6-anhydrous-N-Acetylmuramyl-tetrapeptide + H2O → D-Alanine + 1,6-anhydrous-N-Acetylmuramyl-tripeptide  (cytosol)
   Genes: bin_38_peg_339
   MetaNetX MNXR95794

23. Murein D,D-endopeptidase (murein4px4p) (periplasm)
   H2O + Two disacharide linked murein units, tetrapeptide corsslinked tetrapeptide (A2pm->D-ala) (middle of chain) → Two linked disacharide tetrapeptide murein units (uncrosslinked, middle of chain)  (periplasm)
   Genes: bin_38_peg_1682 or bin_38_peg_2494
   MetaNetX MNXR143210

24. Murein lytic transglycosylase (murein4p4p) (periplasm)
   Two linked disacharide tetrapeptide murein units (uncrosslinked, middle of chain) → 2 N-Acetyl-D-glucosamine(anhydrous)N-Acetylmuramyl-tetrapeptide  (periplasm)
   Genes: bin_38_peg_2000 or bin_38_peg_2033 or bin_38_peg_2429 or bin_38_peg_261 or bin_38_peg_3178
   MetaNetX MNXR143245

25. Murein L,D-endopeptidase (murein5px3p) (periplasm)
   H2O + Two disacharide linked murein units, pentapeptide corsslinked tripeptide (A2pm->A2pm) (middle of chain) → Two linked disacharide pentapeptide and tripeptide murein units (uncrosslinked, middle of chain)  (periplasm)
   Genes: bin_38_peg_1053 or bin_38_peg_1232 or bin_38_peg_1896 or bin_38_peg_2812
   MetaNetX MNXR143243

26. Murein lytic transglycosylase (murein4p3p) (periplasm)
   Two linked disacharide tetrapeptide and tripeptide murein units (uncrosslinked, middle of chain) → N-Acetyl-D-glucosamine(anhydrous)N-Acetylmuramyl-tripeptide + N-Acetyl-D-glucosamine(anhydrous)N-Acetylmuramyl-tetrapeptide  (periplasm)
   Genes: bin_38_peg_2000 or bin_38_peg_2033 or bin_38_peg_2429 or bin_38_peg_261 or bin_38_peg_3178
   MetaNetX MNXR143246

27. N-Acetyl-D-glucosamine(anhydrous)N-Acetylmuramyl-tripeptide amidase (periplasm)
   N-Acetyl-D-glucosamine(anhydrous)N-Acetylmuramyl-tripeptide + H2O → L-alanine-D-glutamate-meso-2,6-diaminoheptanedioate + N-Acetyl-D-glucosamine(anhydrous)N-Acetylmuramic acid  (periplasm)
   Genes: bin_38_peg_107 or bin_38_peg_1944
   MetaNetX MNXR95543

28. Tripeptide (LalaDgluMdap) transport via ABC system (periplasm)
   L-alanine-D-glutamate-meso-2,6-diaminoheptanedioate [periplasm] + ATP [cytosol] + H2O [cytosol] → L-alanine-D-glutamate-meso-2,6-diaminoheptanedioate [cytosol] + ADP [cytosol] + H+ [cytosol] + Phosphate [cytosol]
   MetaNetX MNXR94970

29. GlcNAc-anhMurNAc tripeptide transport in via proton symport (periplasm)
   N-Acetyl-D-glucosamine(anhydrous)N-Acetylmuramyl-tripeptide [periplasm] + H+ [periplasm] → N-Acetyl-D-glucosamine(anhydrous)N-Acetylmuramyl-tripeptide [cytosol] + H+ [cytosol]
   Genes: bin_38_peg_1679
   MetaNetX MNXR95545

30. Murein lytic transglycosylase (murein3p3p) (periplasm)
   Two linked disacharide tripeptide murein units (uncrosslinked, middle of chain) → 2 N-Acetyl-D-glucosamine(anhydrous)N-Acetylmuramyl-tripeptide  (periplasm)
   Genes: bin_38_peg_2000 or bin_38_peg_2033 or bin_38_peg_2429 or bin_38_peg_261 or bin_38_peg_3178
   MetaNetX MNXR143247

Subsystem: Murein Recycling